Propanoate metabolism - Mycobacterium tuberculosis RGTB423
KEGG pathway mti00640
Organism: Mycobacterium tuberculosis RGTB423 (Prokaryotes > Bacteria > Actinomycetota > Mycobacterium)
Projected from a reference pathway through KEGG orthologs, so not all of it need apply to this organism.
Only part of this genome's gene assignments is listed here.
Class: Metabolism > Carbohydrate metabolism

## Propanoyl-CoA metabolism, propanoyl-CoA => succinyl-CoA (module M00741, complete in this genome)
Step 1: Propanoyl-CoA => (S)-Methylmalonyl-CoA. ATP + Propanoyl-CoA + HCO3- <=> ADP + Orthophosphate + (S)-Methylmalonyl-CoA (R01859, EC 6.4.1.3). Catalysed by acetyl-CoA/propionyl-CoA/long-chain acyl-CoA carboxylase, biotin carboxylase, biotin carboxyl carrier protein: MRGA423_20595; acetyl-CoA/propionyl-CoA carboxylase carboxyl transferase subunit: MRGA423_13990; propionyl-CoA/long-chain acyl-CoA carboxylase carboxyl transferase subunit: MRGA423_20570; acyl-CoA carboxylase epsilon subunit: MRGA423_20575.
Step 2: (S)-Methylmalonyl-CoA <=> (R)-Methylmalonyl-CoA. (R)-Methylmalonyl-CoA <=> (S)-Methylmalonyl-CoA (R02765, EC 5.1.99.1). Catalysed by methylmalonyl-CoA/ethylmalonyl-CoA epimerase: MRGA423_08280.
Step 3: (R)-Methylmalonyl-CoA <=> Succinyl-CoA (R00833, EC 5.4.99.2). Catalysed by methylmalonyl-CoA mutase: MRGA423_09360.

## Further reactions
  Propenoyl-CoA <=> 3-Hydroxypropionyl-CoA. 3-Hydroxypropionyl-CoA <=> Propenoyl-CoA + H2O (R03045, EC 4.2.1.17). Catalysed by enoyl-CoA hydratase: MRGA423_09230, MRGA423_15515; 3-hydroxyacyl-CoA dehydrogenase / enoyl-CoA hydratase / 3-hydroxybutyryl-CoA epimerase: MRGA423_05390.
  Oxaloacetate + Propanoyl-CoA <=> 2-Methylcitrate. 2-Methylcitrate + CoA <=> Propanoyl-CoA + Oxaloacetate + H2O (R00931, EC 2.3.3.5). Catalysed by 2-methylcitrate synthase: MRGA423_07065.
  2-Methylcitrate => (Z)-But-2-ene-1,2,3-tricarboxylate. 2-Methylcitrate <=> (Z)-But-2-ene-1,2,3-tricarboxylate + H2O (R04424, EC 4.2.1.79). Catalysed by 2-methylcitrate dehydratase: MRGA423_07060.
  (2S,3R)-3-Hydroxybutane-1,2,3-tricarboxylate <=> Succinate. (2S,3R)-3-Hydroxybutane-1,2,3-tricarboxylate <=> Pyruvate + Succinate (R00409, EC 4.1.3.30). Catalysed by isocitrate/methylisocitrate lyase: MRGA423_02950, MRGA423_11930.
  Propanoyl phosphate <=> Propanoyl-CoA. Propanoyl-CoA + Orthophosphate <=> Propanoyl phosphate + CoA (R00921, EC 2.3.1.8). Catalysed by phosphate acetyltransferase: MRGA423_02570.
  Thiamin diphosphate + 2-Oxobutanoate => 2-(alpha-Hydroxypropyl)thiamine diphosphate. 2-Oxobutanoate + Thiamin diphosphate <=> 2-(alpha-Hydroxypropyl)thiamine diphosphate + CO2 (R10996, EC 1.2.4.4). Catalysed by 2-oxoisovalerate dehydrogenase E1 component subunit alpha: MRGA423_15620; 2-oxoisovalerate dehydrogenase E1 component subunit beta: MRGA423_15615.
  2-(alpha-Hydroxypropyl)thiamine diphosphate + Enzyme N6-(lipoyl)lysine <=> Enzyme N6-(S-propyldihydrolipoyl)lysine + Thiamin diphosphate (R10997, EC 1.2.4.4). Catalysed by 2-oxoisovalerate dehydrogenase E1 component subunit alpha: MRGA423_15620; 2-oxoisovalerate dehydrogenase E1 component subunit beta: MRGA423_15615.
  Enzyme N6-(S-propyldihydrolipoyl)lysine => Enzyme N6-(dihydrolipoyl)lysine + Propanoyl-CoA. Propanoyl-CoA + Enzyme N6-(dihydrolipoyl)lysine <=> CoA + Enzyme N6-(S-propyldihydrolipoyl)lysine (R10998, EC 2.3.1.168). Catalysed by 2-oxoisovalerate dehydrogenase E2 component (dihydrolipoyl transacylase): MRGA423_15610.
  Propanoate <=> Propanoyl phosphate. ATP + Propanoate <=> ADP + Propanoyl phosphate (R01353, EC 2.7.2.1). Catalysed by acetate kinase: MRGA423_02575.
  beta-Alanine <=> 3-Oxopropanoate. beta-Alanine + 2-Oxoglutarate <=> 3-Oxopropanoate + L-Glutamate (R00908, EC 2.6.1.19). Catalysed by 4-aminobutyrate aminotransferase / (S)-3-amino-2-methylpropionate transaminase / 5-aminovalerate transaminase: MRGA423_16200.
  Acetyl-CoA => Malonyl-CoA. ATP + Acetyl-CoA + HCO3- <=> ADP + Orthophosphate + Malonyl-CoA (R00742, EC 6.4.1.2). Catalysed by acetyl-CoA carboxylase biotin carboxyl carrier protein: MRGA423_20180; acetyl-CoA/propionyl-CoA/long-chain acyl-CoA carboxylase, biotin carboxylase, biotin carboxyl carrier protein: MRGA423_20595; acetyl-CoA/propionyl-CoA carboxylase carboxyl transferase subunit: MRGA423_13990.
  Succinate <=> Succinyl-CoA. ATP + Succinate + CoA <=> ADP + Orthophosphate + Succinyl-CoA (R00405, EC 6.2.1.5). Catalysed by succinyl-CoA synthetase alpha subunit: MRGA423_05965; succinyl-CoA synthetase beta subunit: sucC (MRGA423_05960).

## Modules complete in this genome
  Propanoyl-CoA metabolism, propanoyl-CoA => succinyl-CoA (M00741)
